biotin biosynthesis from 8-amino-7-oxononanoate I in Akkermansia muciniphila
Subsystem of YL44 (AGStecher/OMM12-Resource), a genome-scale metabolic model of Akkermansia muciniphila. It holds 3 reactions and 3 genes.

- S-Adenosyl-L-methionine + 8-Amino-7-oxononanoate <=> 7-8-Diaminononanoate + S-Adenosyl-4-methylthio-2-oxobutanoate in the cytosol. S-Adenosyl-L-methionine:8-amino-7-oxononanoate aminotransferase (EC 2.6.1.62), encoded by QQR32626_1.
- CO2 + ATP + 7-8-Diaminononanoate => Phosphate + 3 H+ + ADP + Dethiobiotin in the cytosol. 7,8-Diaminononanoate:carbon-dioxide cyclo-ligase (EC 6.3.3.3), encoded by QQR32536_1.
- 2 S-Adenosyl-L-methionine + Dethiobiotin + 2 Reducedferredoxin + S => 2 L-Methionine + BIOT + 2 Oxidizedferredoxin + 2 5'-Deoxyadenosine in the cytosol. Dethiobiotin:sulfur sulfurtransferase (EC 2.8.1.6), encoded by QQR32625_1.

Genes: QQR32536_1, QQR32626_1, QQR32625_1